One subsystem of AGORA2 Klebsiella pneumoniae subsp pneumoniae KPNIH10, a genome-scale metabolic model of Klebsiella pneumoniae subsp pneumoniae KPNIH10, version 2.01: 18 reactions and 43 genes.
Reactions are grouped by the subsystem they have in other AGORA2 strains.

- ADP + beta-L-Aldose 1-phosphate <=> ADP-aldose + hydrogenphosphate in the cytoplasm. ADP:alpha-D-aldose-1-phosphate adenylyltransferase, encoded by WP_002915159.1.
- Amide + Water <=> R total + Ammonium in the cytoplasm. Amide hydrolase, encoded by WP_002883011.1 or KPNIH10_RS13765 or KPNIH10_RS00515.
- 2,3-bisphosphonato-D-glycerate(5-) + ATP + proton <=> ADP + Cyclic 2,3-bisphospho-D-glycerate + hydrogenphosphate in the cytoplasm. cyclic 2,3-diphosphoglycerate synthase, encoded by KPNIH10_RS21520 or WP_002915113.1.
- L-arginine + Glyceraldehyde 3-phosphate <=> proton + L-N2-(2-Carboxyethyl)arginine + hydrogenphosphate in the cytoplasm. D-Glyceraldehyde 3-phosphate phosphatase, encoded by KPNIH10_RS24350 or WP_002918382.1.
- Carbon dioxide + Water <=> proton + Bicarbonate in the cytoplasm. Carboxylic Acid Dissociation (EC 4.2.1.1), encoded by WP_002907811.1 or KPNIH10_RS04545 or KPNIH10_RS02915 or KPNIH10_RS15280 or WP_004152196.1 or WP_002888821.1 or WP_004152949.1.
- Peptidylproline-(Omega=0) <=> Peptidylproline-(Omega=180) in the cytoplasm. Peptidylproline Cis-Trans-Isomerase (EC 5.2.1.8), encoded by WP_002891856.1 or WP_002920140.1.
- N-Substituted-Aminoacyl-tRNA + Water => N-Substituted-Amino-Acid + tRNA in the cytoplasm. Aminoacyl-tRNA Aminoacylhydrolase (EC 3.1.1.29), encoded by KPNIH10_RS00885.
- Peptide-L-Aspartate + 2-Oxoglutarate + O2 => Peptide-3-Hydroxy-L-Aspartate + Carbon dioxide + Succinate in the cytoplasm. Peptide-L-Aspartate, 2-Oxoglutarate:Oxygen Oxidoreductase (3-Hydroxylating) (EC 1.14.11.16), encoded by WP_004188912.1.
- GTP + erythro-5-hydroxy-L-lysinium(1+) <=> 5-phosphonooxy-L-lysine + GDP in the cytoplasm. GTP:5-Hydroxy-L-Lysine O-Phosphotransferase (EC 2.7.1.81), encoded by WP_002913833.1.
- 2-Oxocarboxylate + proton <=> Aldehyde + Carbon dioxide in the cytoplasm. 2-Oxo-acid carboxy-lyase, encoded by KPNIH10_RS19215.
- Primary alcohol + Nicotinamide adenine dinucleotide <=> Aldehyde + proton + Nicotinamide adenine dinucleotide - reduced in the cytoplasm. primary_alcohol:NAD+ oxidoreductase, encoded by WP_002901714.1 or WP_002886990.1 or KPNIH10_RS25800 or WP_004151585.1 or KPNIH10_RS15275 or WP_002901258.1 or KPNIH10_RS13190 or KPNIH10_RS14430 or WP_004151427.1 or WP_004151164.1 or KPNIH10_RS26640 or KPNIH10_RS16250 or WP_002904422.1 or KPNIH10_RS02905.
- 2-Hydroxymethylnaphthalene + Nicotinamide adenine dinucleotide <=> 2-Naphthaldehyde + proton + Nicotinamide adenine dinucleotide - reduced in the cytoplasm. alcohol:NAD+ oxidoreductase, encoded by WP_004151164.1 or KPNIH10_RS26640 or WP_004151427.1 or KPNIH10_RS02905 or WP_002904422.1 or KPNIH10_RS16250 or KPNIH10_RS25800 or WP_004151585.1 or KPNIH10_RS15275 or WP_002901714.1 or WP_002886990.1 or KPNIH10_RS13190 or KPNIH10_RS14430 or WP_002901258.1.
- 1-Hydroxymethylnaphthalene + Nicotinamide adenine dinucleotide <=> 1-Naphthaldehyde + proton + Nicotinamide adenine dinucleotide - reduced in the cytoplasm. alcohol:NAD+ oxidoreductase, encoded by WP_002886990.1 or WP_002901714.1 or KPNIH10_RS25800 or KPNIH10_RS15275 or WP_004151585.1 or WP_002901258.1 or KPNIH10_RS13190 or KPNIH10_RS14430 or WP_004151427.1 or WP_004151164.1 or KPNIH10_RS26640 or WP_002904422.1 or KPNIH10_RS16250 or KPNIH10_RS02905.
- Water + Phosphate monoester <=> proton + alcohol + hydrogenphosphate in the cytoplasm. Orthophosphoric-monoester phosphohydrolase (alkaline optimum), encoded by WP_002895889.1 or WP_004151530.1.
- Nicotinamide adenine dinucleotide + Peptide diphthamide <=> proton + Nicotinamide + Peptide N-(ADP-D-ribosyl)diphthamide in the cytoplasm. NAD+:peptide-diphthamide N-(ADP-D-ribosyl)transferase, encoded by KPNIH10_RS03710 or WP_002887787.1.
- [Acetyl-CoA carboxylase] phosphate + Water <=> [Acetyl-CoA carboxylase] + proton + hydrogenphosphate in the cytoplasm. [Acetyl-CoA carboxylase] phosphate phosphohydrolase, encoded by WP_004152837.1.
- Hydrogen peroxide + methanol => formaldehyde + 2 Water in the cytoplasm. Peroxidase (Multiple Substrates) (EC 1.11.1.21, 1.11.1.6, 1.11.1.7), encoded by KPNIH10_RS14255 or KPNIH10_RS10965 or KPNIH10_RS14255 or WP_002898921.1.
- Secondary alcohol + Nicotinamide adenine dinucleotide <=> proton + Ketone + Nicotinamide adenine dinucleotide - reduced in the cytoplasm. Secondary_alcohol:NAD+ oxidoreductase, encoded by WP_002901258.1 or KPNIH10_RS13190 or KPNIH10_RS14430 or WP_002901714.1 or WP_002886990.1 or KPNIH10_RS25800 or KPNIH10_RS15275 or WP_004151585.1 or WP_002904422.1 or KPNIH10_RS16250 or KPNIH10_RS02905 or WP_004151427.1 or KPNIH10_RS26640 or WP_004151164.1.

Subsystem: Miscellaneous